Path2Models BMID000000142339: Cyanoamino acid metabolism
Organism: Mycobacterium canettii CIPT 140070017
10 reactions and 8 genes.
The model assigns no subsystems; reactions are grouped by the KEGG pathway of their KEGG reaction, so a group may be only a fragment of its pathway. Arrows are two-way because the pipeline did not curate directions.

- (6R)-5,10-methylenetetrahydrofolate + H2O + glycine ⇌ L-serine + (6S)-5,6,7,8-tetrahydrofolate in the intracellular. 5,10-Methylenetetrahydrofolate:glycine hydroxymethyltransferase (EC 2.1.2.1), encoded by BN45_10082 or BN45_30135 or BN45_50537.
- H2O + gamma-Glutamyl-beta-cyanoalanine ⇌ H(+) + 3-cyano-L-alaninate + L-glutamate in the intracellular. (5-Glutamyl)-peptide:amino-acid 5-glutamyltransferase (EC 2.3.2.2), encoded by BN45_20042 or BN45_50767.
- H2O + gamma-glutamyl-beta-aminopropiononitrile ⇌ β-aminopropionitrile + L-glutamate in the intracellular. gamma-Glutamyl-beta-aminopropiononitrile amidohydrolase (EC 2.3.2.2), encoded by BN45_20042 or BN45_50767.
- H2O + linamarin ⇌ beta-D-glucose + 2-hydroxy-2-methylpropanenitrile in the intracellular. RXN-5341.c (EC 3.2.1.21), encoded by BN45_10207.
- beta-D-glucose + (2R)-2-hydroxy-2-methylbutanenitrile ⇌ lotaustralin + H2O in the intracellular. RXN-9674.c (EC 3.2.1.21), encoded by BN45_10207.
- H2O + dhurrin ⇌ beta-D-glucose + (S)-4-hydroxymandelonitrile in the intracellular. RXN-9588.c (EC 3.2.1.-, 3.2.1.21), encoded by BN45_10207.
- H2O + (R)-amygdalin ⇌ (R)-prunasin + D-glucopyranose in the intracellular. amygdalin beta-glucosidase (EC 3.2.1.117, 3.2.1.21), encoded by BN45_10207.
- H2O + (R)-prunasin ⇌ mandelonitrile + D-glucopyranose in the intracellular. (R)-Prunasin beta-D-glucohydrolase (EC 3.2.1.118, 3.2.1.21), encoded by BN45_10207.
- NH4(+) + L-aspartate(1-) ⇌ L-asparagine zwitterion + H2O in the intracellular. L-Asparagine amidohydrolase (EC 3.5.1.1, 3.5.1.38, 3.5.5.4), encoded by BN45_40013 or BN45_50527.
- H(+) + diphosphate(3-) + AMP + L-asparagine zwitterion ⇌ NH4(+) + ATP + L-aspartate(1-) in the intracellular. L-aspartate:ammonia ligase (AMP-forming) (EC 6.3.1.1, 6.3.5.4), encoded by BN45_40013 or BN45_50527.